(lab-lplawcfs1)-(Lactobacillus_plantarum_WCFS1).seqplus (SystemsBioinformatics/metadraft): Transport, extracellular
Organism: Lactiplantibacillus plantarum WCFS1
31 reactions and 29 genes.
The model file names no subsystems; reactions are grouped by the subsystem or pathway that their identifiers have in BiGG, VMH, KEGG or MetaCyc, so a group may be only a fragment of its pathway.

reaction | equation | compartment | EC | gene rule | PMID
MNLt6: mannitol transport in via proton symport | D Mannitol [extra_organism] + H [extra_organism] ⇌ D Mannitol [cytosol] + H [cytosol] | several | - | PROTEIN_ASSOCIATION: SUBSYSTEM: S_Carbohydrate_MetabolismPROTEIN_CLASS: | -
O2t: O2 transport in via diffusion | O2 [extra_organism] ⇌ O2 [cytosol] | several | - | PROTEIN_ASSOCIATION: SUBSYSTEM: S_TransportPROTEIN_CLASS: | -
PROt2: L proline transport in via proton symport | L Proline [extra_organism] + H [extra_organism] → H [cytosol] + L Proline [cytosol] | several | - | PROTEIN_ASSOCIATION: SUBSYSTEM: S_TransportPROTEIN_CLASS: | -
ASPt6: L aspartate transport in via proton symport | L Aspartate [extra_organism] + H [extra_organism] ⇌ H [cytosol] + L Aspartate [cytosol] | several | - | PROTEIN_ASSOCIATION: SUBSYSTEM: S_TransportPROTEIN_CLASS: | -
ASPt2: L aspartate transport in via proton symport | L Aspartate [extra_organism] + H [extra_organism] → H [cytosol] + L Aspartate [cytosol] | several | - | PROTEIN_ASSOCIATION: SUBSYSTEM: S_TransportPROTEIN_CLASS: | -
ARAB_Lt: L arabinoase extracellular transport | L Arabinose [extra_organism] ⇌ L Arabinose [cytosol] | several | - | lp_3557PROTEIN_ASSOCIATION: AraTSUBSYSTEM: S_TransportPROTEIN_CLASS: | -
BTDt1_RR: R R butanediol transport inout via diffusion reversible | R R 2 3 Butanediol [cytosol] ⇌ R R 2 3 Butanediol [extra_organism] | several | - | PROTEIN_ASSOCIATION: SUBSYSTEM: S_TransportPROTEIN_CLASS: | -
CO2t: CO2 transport out via diffusion | CO2 [extra_organism] ⇌ CO2 [cytosol] | several | - | PROTEIN_ASSOCIATION: SUBSYSTEM: S_TransportPROTEIN_CLASS: | -
GUAt2: guanine transport in via proton symport | H [extra_organism] + Guanine [extra_organism] → Guanine [cytosol] + H [cytosol] | several | - | (lp_3374 or lp_0848)PROTEIN_ASSOCIATION: (Lp_3374) or (PbuG)SUBSYSTEM: S_TransportPROTEIN_CLASS: | -
CSNt6: cytosine transport inout via proton symporter | H [extra_organism] + Cytosine [extra_organism] ⇌ Cytosine [cytosol] + H [cytosol] | several | - | lp_3374PROTEIN_ASSOCIATION: Lp_3374SUBSYSTEM: S_TransportPROTEIN_CLASS: | -
L_LACt2: L lactate reversible transport via proton symport | L Lactate [extra_organism] + H [extra_organism] ⇌ L Lactate [cytosol] + H [cytosol] | several | - | lp_1814PROTEIN_ASSOCIATION: GlcASUBSYSTEM: S_Transport__ExtracellularPROTEIN_CLASS: | -
HXANt2: hypoxanthine transport in via proton symport | H [extra_organism] + Hypoxanthine [extra_organism] → H [cytosol] + Hypoxanthine [cytosol] | several | - | lp_0848PROTEIN_ASSOCIATION: PbuGSUBSYSTEM: S_TransportPROTEIN_CLASS: | -
GLYCLTt2r: glycolate transport via proton symport reversible | H [extra_organism] + Glycolate [extra_organism] ⇌ Glycolate [cytosol] + H [cytosol] | several | - | PROTEIN_ASSOCIATION: SUBSYSTEM: S_TransportPROTEIN_CLASS: | -
GLUt2: L glutamate transport in via proton symport | H [extra_organism] + L Glutamate [extra_organism] → L Glutamate [cytosol] + H [cytosol] | several | - | lp_2818PROTEIN_ASSOCIATION: Lp_2818SUBSYSTEM: S_TransportPROTEIN_CLASS: | -
GLYt2: glycine transport in via proton symport | Glycine [extra_organism] + H [extra_organism] → H [cytosol] + Glycine [cytosol] | several | - | PROTEIN_ASSOCIATION: SUBSYSTEM: S_TransportPROTEIN_CLASS: | -
ACALDt: acetaldehyde reversible transport | Acetaldehyde [extra_organism] ⇌ Acetaldehyde [cytosol] | several | - | PROTEIN_ASSOCIATION: SUBSYSTEM: S_TransportPROTEIN_CLASS: | -
ALAt2: L alanine transport in via proton symport | L Alanine [extra_organism] + H [extra_organism] → L Alanine [cytosol] + H [cytosol] | several | - | PROTEIN_ASSOCIATION: SUBSYSTEM: S_TransportPROTEIN_CLASS: | -
INDLACt: indolelactate diffusion | Indolelactate [cytosol] → Indolelactate [extra_organism] | several | - | PROTEIN_ASSOCIATION: SUBSYSTEM: S_Amino_Acid_MetabolismPROTEIN_CLASS: | -
RIBt2: ribose transport in via proton symporter | H [extra_organism] + D Ribose [extra_organism] → D Ribose [cytosol] + H [cytosol] | several | - | lp_3658PROTEIN_ASSOCIATION: RbsUSUBSYSTEM: S_TransportPROTEIN_CLASS: | -
MELIBt2: melibiose transport in via symport | Melibiose [extra_organism] + H [extra_organism] → H [cytosol] + Melibiose [cytosol] | several | - | lp_3486PROTEIN_ASSOCIATION: LacS2SUBSYSTEM: S_Transport__ExtracellularPROTEIN_CLASS: | -
BTNt2i: Biotin uptake | H [extra_organism] + Biotin [extra_organism] → Biotin [cytosol] + H [cytosol] | several | - | PROTEIN_ASSOCIATION: SUBSYSTEM: S_TransportPROTEIN_CLASS: | -
MALTt2: maltose transport in via proton symport | Maltose [extra_organism] + H [extra_organism] → H [cytosol] + Maltose [cytosol] | several | - | lp_1729PROTEIN_ASSOCIATION: Lp_1729SUBSYSTEM: S_PROTEIN_CLASS: | -
PACALDt: phenylacetaldehyde transport | Phenylacetaldehyde [cytosol] ⇌ Phenylacetaldehyde [extra_organism] | several | - | PROTEIN_ASSOCIATION: SUBSYSTEM: S_TransportPROTEIN_CLASS: | -
PYRt2: pyruvate reversible transport via proton symport | H [extra_organism] + Pyruvate [extra_organism] ⇌ Pyruvate [cytosol] + H [cytosol] | several | - | PROTEIN_ASSOCIATION: SUBSYSTEM: S_TransportPROTEIN_CLASS: | -
ADEt2: adenine transport via proton symport reversible | H [extra_organism] + Adenine [extra_organism] ⇌ Adenine [cytosol] + H [cytosol] | several | - | lp_3374PROTEIN_ASSOCIATION: Lp_3374SUBSYSTEM: S_TransportPROTEIN_CLASS: | -
HISt2: L histidine transport in via proton symport | L Histidine [extra_organism] + H [extra_organism] → H [cytosol] + L Histidine [cytosol] | several | - | PROTEIN_ASSOCIATION: SUBSYSTEM: S_TransportPROTEIN_CLASS: | -
NACUP: Nicotinic acid uptake | Nicotinate [extra_organism] → Nicotinate [cytosol] | several | - | PROTEIN_ASSOCIATION: SUBSYSTEM: S_TransportPROTEIN_CLASS: | -
PNTOt2: Pantothenate reversible transport via proton symport | R Pantothenate [extra_organism] + H [extra_organism] ⇌ R Pantothenate [cytosol] + H [cytosol] | several | - | PROTEIN_ASSOCIATION: SUBSYSTEM: S_TransportPROTEIN_CLASS: | -
D_LACt2: D lactate transport via proton symport | D Lactate [extra_organism] + H [extra_organism] ⇌ D Lactate [cytosol] + H [cytosol] | several | - | lp_1814PROTEIN_ASSOCIATION: GlcASUBSYSTEM: S_Transport__ExtracellularPROTEIN_CLASS: | -
FUCt: L fucose transport via proton symport | H [extra_organism] + L Fucose [extra_organism] ⇌ L Fucose [cytosol] + H [cytosol] | several | - | lp_0498PROTEIN_ASSOCIATION: Lp_0498SUBSYSTEM: S_Transport__ExtracellularPROTEIN_CLASS: | -
SBTt6: D sorbitol transport in via proton symport | H [extra_organism] + D Sorbitol [extra_organism] ⇌ H [cytosol] + D Sorbitol [cytosol] | several | - | PROTEIN_ASSOCIATION: SUBSYSTEM: S_PROTEIN_CLASS: | -

Genes: PROTEIN_ASSOCIATION:, SUBSYSTEM:, S_Carbohydrate_MetabolismPROTEIN_CLASS:, S_TransportPROTEIN_CLASS:, lp_3557PROTEIN_ASSOCIATION:, AraTSUBSYSTEM:, lp_3374, lp_0848, Lp_3374, PbuG, lp_3374PROTEIN_ASSOCIATION:, Lp_3374SUBSYSTEM:, lp_1814PROTEIN_ASSOCIATION:, GlcASUBSYSTEM:, S_Transport__ExtracellularPROTEIN_CLASS:, lp_0848PROTEIN_ASSOCIATION:, PbuGSUBSYSTEM:, lp_2818PROTEIN_ASSOCIATION:, Lp_2818SUBSYSTEM:, S_Amino_Acid_MetabolismPROTEIN_CLASS:, lp_3658PROTEIN_ASSOCIATION:, RbsUSUBSYSTEM:, lp_3486PROTEIN_ASSOCIATION:, LacS2SUBSYSTEM:, lp_1729PROTEIN_ASSOCIATION:, Lp_1729SUBSYSTEM:, S_PROTEIN_CLASS:, lp_0498PROTEIN_ASSOCIATION:, Lp_0498SUBSYSTEM: